SRR9221957.asm1 (Gibbons-Lab/2021_microbiome_course_data): Citric Acid Cycle
Organism: an organism or community that the file does not name
9 reactions and 10 genes.
The model file names no subsystems; reactions are grouped by the subsystem or pathway that their identifiers have in BiGG, VMH, KEGG or MetaCyc, so a group may be only a fragment of its pathway.

1. Fumarase (FUM), EC 4.2.1.2
   Fumarate + H2O <-> L-Malate  (cytosol)
   Genes: k79_57_23 or (k79_57_23 and k79_57_24)
   Rhea 12460, 12461; KEGG R01082; MetaNetX MNXR99705

2. Malate dehydrogenase (MDH), EC 1.1.1.299, 1.1.1.37
   L-Malate + NAD+ <-> H+ + NADH + Oxaloacetate  (cytosol)
   Genes: k79_119_1 or k79_119_40 or k79_66_55
   Rhea 21432, 21433; KEGG R00342; MetaNetX MNXR101439

3. Citrate synthase (CS), EC 2.3.3.1, 2.3.3.16, 2.3.3.3
   Acetyl-CoA + H2O + Oxaloacetate -> Citrate + CoA + H+  (cytosol)
   Genes: k79_153_57
   Rhea 16845, 16846; KEGG R00351; MetaNetX MNXR96920

4. Aconitate hydratase (ACONT), EC 4.2.1.3
   Citrate <-> Isocitrate  (cytosol)
   Genes: k79_153_58
   Rhea 10336, 10337; KEGG R01324; MetaNetX MNXR95384

5. Aconitase (half-reaction B, Isocitrate hydro-lyase) (ACONTb), EC 4.2.1.3
   Cis-Aconitate + H2O <-> Isocitrate  (cytosol)
   Genes: k79_153_58
   Rhea 22144, 22145; KEGG R01900; MetaNetX MNXR95387

6. Isocitrate dehydrogenase (NADP) (ICDHyr), EC 1.1.1.42
   Isocitrate + NADP+ <-> 2-Oxoglutarate + CO2 + NADPH  (cytosol)
   Genes: k79_153_59
   Rhea 19629, 19630; KEGG R00267; MetaNetX MNXR100781

7. 2-Oxogluterate dehydrogenase (AKGDH), EC 1.2.1.52, 1.2.4.2, 1.8.1.4, 2.3.1.61
   2-Oxoglutarate + CoA + NAD+ -> CO2 + NADH + Succinyl-CoA  (cytosol)
   Genes: k79_24_32
   Rhea 27786, 27787; KEGG R08549; MetaNetX MNXR95655

8. Aconitase (half-reaction A, Citrate hydro-lyase) (ACONTa), EC 4.2.1.3
   Citrate <-> Cis-Aconitate + H2O  (cytosol)
   Genes: k79_153_58
   Rhea 10228, 10229; KEGG R01325; MetaNetX MNXR95386

9. Succinate dehydrogenase (SUCD1), EC 1.3.5.1
   FADH2 + Fumarate -> FAD + Succinate  (cytosol)
   Genes: k79_162_13
   Rhea 30343, 30344; KEGG R00408; MetaNetX MNXR99636

Genes: k79_153_58, k79_24_32, k79_153_57, k79_57_23, k79_57_24, k79_153_59, k79_119_1, k79_119_40, k79_66_55, k79_162_13